One subsystem of Path2Models BMID000000140903, a genome-scale metabolic model of Desulfotomaculum ruminis (strain ATCC 23193 / DSM 2154 / NCIB 8452 / DL): 1 reaction and 3 genes.
The model assigns no subsystems; reactions are grouped by the KEGG pathway of their KEGG reaction, so a group may be only a fragment of its pathway. Arrows are two-way because the pipeline did not curate directions.

reaction | equation | compartment | EC | gene rule | PMID
Acetyl-CoA:carbon-dioxide ligase (ADP-forming) | H(+) + malonyl-CoA(5-) + ADP + phosphate ⇌ acetyl-CoA(4-) + ATP + bicarbonate | intracellular | 6.4.1.2 | Desru_1352 or Desru_1353 or Desru_3081 | -

Subsystem: Tetracycline biosynthesis